One subsystem of Rectum.out.p_ctg.gfa.seq.fa.len.circular.fa.090 (ParkinsonLab/ChickenGIT_modeling), a genome-scale metabolic model of an organism or community that the file does not name: 3 reactions and 2 genes.

1. ATP phosphohydrolase (protein-secreting), EC 7.6.2.2, 3.6.3.44
   H2O + ATP => Phosphate + H+ + ADP  (cytosol)
   Genes: Rectum_out_p_ctg_gfa_seq_fa_len_circular_865297_866982

2. 5,10-Methylenetetrahydrofolate:dUMP C-methyltransferase, EC 2.1.1.45
   5-10-Methylenetetrahydrofolate + dUMP => dTMP + Dihydrofolate  (cytosol)
   Genes: Rectum_out_p_ctg_gfa_seq_fa_len_circular_1174079_1173264

3. TMDSf, EC 2.1.1.45
   5-10-Methylenetetrahydrofolate + dUMP + FMNH2 <=> H+ + Tetrahydrofolate + dTMP + FMN  (cytosol)
   Genes: Rectum_out_p_ctg_gfa_seq_fa_len_circular_1174079_1173264

Subsystem: pyrimidine deoxyribonucleotides de novo biosynthesis I